Cardiolipin Biosynthesis CL(16:0/22:6(4Z,7Z,10Z,13Z,16Z,19Z)/22:5(7Z,10Z,13Z,16Z,19Z)/16:0) (SMP0077674, PW078690)

Organism: Bos taurus
Category: Metabolic

Description:
Cardiolipin (CL) is an important component of the inner mitochondrial membrane where it constitutes about 20% of the total lipid composition. It is essential for the optimal function of numerous enzymes that are involved in mitochondrial energy metabolism. (Wikipedia) Cardiolipin biosynthesis occurs mainly in the mitochondria, but there also exists an alternative synthesis route for CDP-diacylglycerol that takes place in the endoplasmic reticulum. This second route may supplement this pathway. All membrane-localized enzymes are coloured dark green in the image. First, dihydroxyacetone phosphate (or glycerone phosphate) from glycolysis is used by the cytosolic enzyme glycerol-3-phosphate dehydrogenase [NAD(+)] to synthesize sn-glycerol 3-phosphate. Second, the mitochondrial outer membrane enzyme glycerol-3-phosphate acyltransferase esterifies an acyl-group to the sn-1 position of sn-glycerol 3-phosphate to form 1-acyl-sn-glycerol 3-phosphate (lysophosphatidic acid or LPA). Third, the enzyme 1-acyl-sn-glycerol-3-phosphate acyltransferase converts LPA into phosphatidic acid (PA or 1,2-diacyl-sn-glycerol 3-phosphate) by esterifying an acyl-group to the sn-2 position of the glycerol backbone. PA is then transferred to the inner mitochondrial membrane to continue cardiolipin synthesis. Fourth, magnesium-dependent phosphatidate cytidylyltransferase catalyzes the conversion of PA into CDP-diacylglycerol. Fifth, CDP-diacylglycerol--glycerol-3-phosphate 3-phosphatidyltransferase synthesizes phosphatidylglycerophosphate (PGP). Sixth, phosphatidylglycerophosphatase and protein-tyrosine phosphatase dephosphorylates PGP to form phosphatidylglycerol (PG). Last, cardiolipin synthase catalyzes the synthesis of cardiolipin by transferring a phosphatidyl group from a second CDP-diacylglycerol to PG. It requires a divalent metal cation cofactor.

Proteins:
Glycerol-3-phosphate dehydrogenase [NAD(+)], cytoplasmic (GPD1, Q5EA88); Phosphatidate cytidylyltransferase 2 (CDS2, A0JNC1); Dihydroxyacetone phosphate acyltransferase (GNPAT, A4IF87); CDP-diacylglycerol--glycerol-3-phosphate 3-phosphatidyltransferase, mitochondrial (PGS1, Q2KJ28); CRLS1 protein (CRLS1, A5PJS7); Protein tyrosine phosphatase, mitochondrial 1 (PTPMT1, Q2NKZ7); 1-acyl-sn-glycerol-3-phosphate acyltransferase delta (AGPAT4, Q5E9R2)

Metabolites:
CDP-DG(16:0/22:6(4Z,7Z,10Z,13Z,16Z,19Z)); CDP-DG(22:5(7Z,10Z,13Z,16Z,19Z)/16:0); CL(16:0/22:6(4Z,7Z,10Z,13Z,16Z,19Z)/22:5(7Z,10Z,13Z,16Z,19Z)/16:0); Coenzyme A; Cytidine monophosphate; Cytidine triphosphate; Dihydroxyacetone phosphate; Docosahexaenoyl-CoA; Glycerol 3-phosphate; Hydrogen Ion; LPA(16:0/0:0); NAD; NADH; PA(16:0/22:6(4Z,7Z,10Z,13Z,16Z,19Z)); PG(16:0/22:6(4Z,7Z,10Z,13Z,16Z,19Z)); PGP(16:0/22:6(4Z,7Z,10Z,13Z,16Z,19Z)); Palmityl-CoA; Phosphate; Pyrophosphate; Water

Reactions and transport:
1. NADH + Dihydroxyacetone phosphate + Hydrogen Ion => NAD + Glycerol 3-phosphate; catalysed by Glycerol-3-phosphate dehydrogenase [NAD(+)], cytoplasmic (GPD1)
2. Palmityl-CoA + Glycerol 3-phosphate => Coenzyme A + LPA(16:0/0:0); catalysed by Dihydroxyacetone phosphate acyltransferase (GNPAT)
3. Docosahexaenoyl-CoA + LPA(16:0/0:0) => Coenzyme A + PA(16:0/22:6(4Z,7Z,10Z,13Z,16Z,19Z)); catalysed by 1-acyl-sn-glycerol-3-phosphate acyltransferase delta (AGPAT4)
4. Transport: PA(16:0/22:6(4Z,7Z,10Z,13Z,16Z,19Z)) [Mitochondrial Outer Membrane] => PA(16:0/22:6(4Z,7Z,10Z,13Z,16Z,19Z)) [Mitochondrial Inner Membrane]
5. Cytidine triphosphate + PA(16:0/22:6(4Z,7Z,10Z,13Z,16Z,19Z)) => CDP-DG(16:0/22:6(4Z,7Z,10Z,13Z,16Z,19Z)) + Pyrophosphate; catalysed by Phosphatidate cytidylyltransferase 2 (CDS2); EC 2.7.7.41
6. CDP-DG(16:0/22:6(4Z,7Z,10Z,13Z,16Z,19Z)) + Glycerol 3-phosphate => Cytidine monophosphate + PGP(16:0/22:6(4Z,7Z,10Z,13Z,16Z,19Z)); catalysed by CDP-diacylglycerol--glycerol-3-phosphate 3-phosphatidyltransferase, mitochondrial (PGS1); EC 2.7.8.5
7. Water + PGP(16:0/22:6(4Z,7Z,10Z,13Z,16Z,19Z)) => PG(16:0/22:6(4Z,7Z,10Z,13Z,16Z,19Z)) + Phosphate; catalysed by Protein tyrosine phosphatase, mitochondrial 1 (PTPMT1)
8. PG(16:0/22:6(4Z,7Z,10Z,13Z,16Z,19Z)) + CDP-DG(22:5(7Z,10Z,13Z,16Z,19Z)/16:0) => Cytidine monophosphate + CL(16:0/22:6(4Z,7Z,10Z,13Z,16Z,19Z)/22:5(7Z,10Z,13Z,16Z,19Z)/16:0); catalysed by CRLS1 protein (CRLS1)

Linked pathways:
Glycolysis via Dihydroxyacetone phosphate